Pathway: Galactose metabolism - Pseudomonas protegens CHA0
KEGG pathway pprc00052
Organism: Pseudomonas protegens CHA0 (Prokaryotes > Bacteria > other Gammaproteobacteria > Pseudomonas)
Projected from a reference pathway through KEGG orthologs, so not all of it need apply to this organism.
Class: Metabolism > Carbohydrate metabolism

Reactions
- UDP-alpha-D-galactose <=> UDP-glucose. UDP-glucose <=> UDP-alpha-D-galactose (R00291, EC 5.1.3.2). Catalysed by UDP-glucose 4-epimerase: galE (PFLCHA0_c19810), PFLCHA0_c30140, PFLCHA0_c54850.
- alpha-D-Glucose <=> alpha-D-Glucose 6-phosphate. ATP + alpha-D-Glucose <=> ADP + alpha-D-Glucose 6-phosphate (R01786, EC 2.7.1.2). Catalysed by glucokinase: glk (PFLCHA0_c46960).
- D-Glucose 1-phosphate <=> UDP-glucose. UTP + D-Glucose 1-phosphate <=> Diphosphate + UDP-glucose (R00289, EC 2.7.7.9). Catalysed by UTP--glucose-1-phosphate uridylyltransferase: galU (PFLCHA0_c34290).
- D-Glucose 1-phosphate <=> alpha-D-Glucose 6-phosphate (R00959, EC 5.4.2.2). Catalysed by phosphoglucomutase: celB (PFLCHA0_c32610); phosphomannomutase / phosphoglucomutase: algC (PFLCHA0_c60130).
